Terpenoid backbone biosynthesis in Staphylococcus aureus PPUKM 261 2009
Subsystem of AGORA2 Staphylococcus aureus PPUKM 261 2009, a genome-scale metabolic model of Staphylococcus aureus PPUKM 261 2009, version 2.01. It holds 12 reactions and 5 genes.

- Glyceraldehyde 3-phosphate + proton + Pyruvate → Carbon dioxide + 1-deoxy-D-xylulose 5-phosphate in the cytosol. 1-deoxy-D-xylulose 5-phosphate synthase (EC 4.1.3.37), no gene assigned.
- 1-deoxy-D-xylulose 5-phosphate + proton + Nicotinamide adenine dinucleotide phosphate - reduced → 2-C-methyl-D-erythritol 4-phosphate + Nicotinamide adenine dinucleotide phosphate in the cytosol. 1-deoxy-D-xylulose reductoisomerase (EC 1.1.1.267), no gene assigned.
- 2-C-methyl-D-erythritol 4-phosphate + CTP + proton → 4-(cytidine 5-diphospho)-2-C-methyl-D-erythritol + Diphosphate in the cytosol. 2-C-methyl-D-erythritol 4-phosphate cytidylyltransferase (EC 2.7.7.60), encoded by C766_RS0101205 or C766_RS0101230.
- 4-(cytidine 5-diphospho)-2-C-methyl-D-erythritol + ATP → 2-phospho-4-(cytidine 5-diphospho)-2-C-methyl-D-erythritol + ADP + proton in the cytosol. 4-(cytidine 5-diphospho)-2-C-methyl-D-erythritol kinase (EC 2.7.1.148), encoded by C766_RS0102720 or C766_RS0102725.
- 2-phospho-4-(cytidine 5-diphospho)-2-C-methyl-D-erythritol → 2-C-methyl-D-erythritol 2,4-cyclodiphosphate + CMP in the cytosol. 2-C-methyl-D-erythritol 2,4-cyclodiphosphate synthase (EC 4.6.1.12), no gene assigned.
- 2-C-methyl-D-erythritol 2,4-cyclodiphosphate + Nicotinamide adenine dinucleotide - reduced → 1-hydroxy-2-methyl-2-(E)-butenyl 4-diphosphate + Water + Nicotinamide adenine dinucleotide in the cytosol. 2C-methyl-D-erythritol 2,4 cyclodiphosphate dehydratase (EC 1.17.7.1), no gene assigned.
- 1-hydroxy-2-methyl-2-(E)-butenyl 4-diphosphate + proton + Nicotinamide adenine dinucleotide - reduced → Dimethylallyl diphosphate + Water + Nicotinamide adenine dinucleotide in the cytosol. 1-hydroxy-2-methyl-2-(E)-butenyl 4-diphosphate reductase (dmpp) (EC 1.17.1.2), no gene assigned.
- 2-trans,6-trans,10-trans-geranylgeranyl diphosphate(3-) + Isopentenyl diphosphate → all-trans-Pentaprenyl diphosphate + Diphosphate in the cytosol. geranylgeranyltranstransferase (EC 2.5.1.81), encoded by C766_RS0107325.
- Isopentenyl diphosphate + all-trans-Pentaprenyl diphosphate → all-trans-Hexaprenyl diphosphate + Diphosphate in the cytosol. trans-pentaprenyltranstransferase (EC 2.5.1.90), encoded by C766_RS0107325.
- all-trans-Hexaprenyl diphosphate + Isopentenyl diphosphate → all-trans-Heptaprenyl diphosphate + Diphosphate in the cytosol. trans-hexaprenyltranstransferase (EC 2.5.1.30), encoded by unknown gene and C766_RS0107325.
- all-trans-Heptaprenyl diphosphate + Isopentenyl diphosphate → all-trans-Octaprenyl diphosphate + Diphosphate in the cytosol. all-trans-Heptaprenyltransferase (EC 2.5.1.90), no gene assigned.
- Farnesyl diphosphate + 4 Isopentenyl diphosphate → all-trans-Heptaprenyl diphosphate + 4 Diphosphate in the cytosol. prenyl transferase (EC 2.5.1.30), no gene assigned.

Genes: C766_RS0102720, C766_RS0102725, C766_RS0107325, C766_RS0101205, C766_RS0101230